Cardiolipin Biosynthesis CL(i-13:0/i-18:0/i-21:0/i-14:0) (SMP0059132, PW060071)

Organism: Homo sapiens
Category: Disease

Description:
Cardiolipin (CL) is an important component of the inner mitochondrial membrane where it constitutes about 20% of the total lipid composition. It is essential for the optimal function of numerous enzymes that are involved in mitochondrial energy metabolism. (Wikipedia) Cardiolipin biosynthesis occurs mainly in the mitochondria, but there also exists an alternative synthesis route for CDP-diacylglycerol that takes place in the endoplasmic reticulum. This second route may supplement this pathway. All membrane-localized enzymes are coloured dark green in the image. First, dihydroxyacetone phosphate (or glycerone phosphate) from glycolysis is used by the cytosolic enzyme glycerol-3-phosphate dehydrogenase [NAD(+)] to synthesize sn-glycerol 3-phosphate. Second, the mitochondrial outer membrane enzyme glycerol-3-phosphate acyltransferase esterifies an acyl-group to the sn-1 position of sn-glycerol 3-phosphate to form 1-acyl-sn-glycerol 3-phosphate (lysophosphatidic acid or LPA). Third, the enzyme 1-acyl-sn-glycerol-3-phosphate acyltransferase converts LPA into phosphatidic acid (PA or 1,2-diacyl-sn-glycerol 3-phosphate) by esterifying an acyl-group to the sn-2 position of the glycerol backbone. PA is then transferred to the inner mitochondrial membrane to continue cardiolipin synthesis. Fourth, magnesium-dependent phosphatidate cytidylyltransferase catalyzes the conversion of PA into CDP-diacylglycerol. Fifth, CDP-diacylglycerol--glycerol-3-phosphate 3-phosphatidyltransferase synthesizes phosphatidylglycerophosphate (PGP). Sixth, phosphatidylglycerophosphatase and protein-tyrosine phosphatase dephosphorylates PGP to form phosphatidylglycerol (PG). Last, cardiolipin synthase catalyzes the synthesis of cardiolipin by transferring a phosphatidyl group from a second CDP-diacylglycerol to PG. It requires a divalent metal cation cofactor. Newly synthesized cardiolipins undergo remodeling, a process carried out by the enzyme tafazzin. A mutated tafazzin gene disrupts this post-synthetic remodeling and causes Barth syndrome (BTHS), an X-linked human disease (PMID: 16973164). BTHS patients seem to lack acyl specificity and consequently, many potential cardiolipin species can exist (PMID: 16226238).

Proteins:
Phosphatidate cytidylyltransferase 2 (CDS2, O95674); Cardiolipin synthase (CRLS1, Q9UJA2); CDP-diacylglycerol--glycerol-3-phosphate 3-phosphatidyltransferase, mitochondrial (PGS1, Q32NB8); Glycerol-3-phosphate acyltransferase 1, mitochondrial (GPAM, Q9HCL2); Glycerol-3-phosphate dehydrogenase [NAD(+)], cytoplasmic (GPD1, P21695); Phosphatidylglycerophosphatase and protein-tyrosine phosphatase 1 (PTPMT1, Q8WUK0); 1-acyl-sn-glycerol-3-phosphate acyltransferase epsilon (AGPAT5, Q9NUQ2)

Metabolites:
CDP-DG(i-13:0/i-18:0); CDP-DG(i-21:0/i-14:0); CL(i-13:0/i-18:0/i-21:0/i-14:0); Coenzyme A; Cytidine monophosphate; Cytidine triphosphate; Dihydroxyacetone phosphate; Glycerol 3-phosphate; Hydrogen Ion; Isooctadecanoyl-CoA; Isotridecanoyl-CoA; LPA(i-13:0/0:0); NAD; NADH; PA(i-13:0/i-18:0); PG(i-13:0/i-18:0); PGP(i-13:0/i-18:0); Phosphate; Pyrophosphate; Water

Steps:
1. NADH + Dihydroxyacetone phosphate + Hydrogen Ion => NAD + Glycerol 3-phosphate; catalysed by Glycerol-3-phosphate dehydrogenase [NAD(+)], cytoplasmic (GPD1)
2. Isotridecanoyl-CoA + Glycerol 3-phosphate => Coenzyme A + LPA(i-13:0/0:0); catalysed by Glycerol-3-phosphate acyltransferase 1, mitochondrial (GPAM)
3. LPA(i-13:0/0:0) + Isooctadecanoyl-CoA => Coenzyme A + PA(i-13:0/i-18:0); catalysed by 1-acyl-sn-glycerol-3-phosphate acyltransferase epsilon (AGPAT5)
4. Cytidine triphosphate + PA(i-13:0/i-18:0) => CDP-DG(i-13:0/i-18:0) + Pyrophosphate; catalysed by Phosphatidate cytidylyltransferase 2 (CDS2); EC 2.7.7.41
5. CDP-DG(i-13:0/i-18:0) + Glycerol 3-phosphate => Cytidine monophosphate + PGP(i-13:0/i-18:0); catalysed by CDP-diacylglycerol--glycerol-3-phosphate 3-phosphatidyltransferase, mitochondrial (PGS1); EC 2.7.8.5
6. PGP(i-13:0/i-18:0) + Water => PG(i-13:0/i-18:0) + Phosphate; catalysed by Phosphatidylglycerophosphatase and protein-tyrosine phosphatase 1 (PTPMT1)
7. PG(i-13:0/i-18:0) + CDP-DG(i-21:0/i-14:0) => CL(i-13:0/i-18:0/i-21:0/i-14:0) + Cytidine monophosphate; catalysed by Cardiolipin synthase (CRLS1)

Linked pathways:
Glycolysis via Dihydroxyacetone phosphate

References:
PMID 16678169, PMID 21173190, PMID 22409430, PMID 18238778, PMID 16460752, PMID 24549054, PMID 7772607, PMID 14702039, PMID 17974005